One subsystem of AGORA2 Escherichia coli PA34, a genome-scale metabolic model of Escherichia coli PA34, version 2.01: 12 reactions and 7 genes.

- cytosine + Water + proton => Ammonium + uracil in the cytosol. Cytosine Deaminase (EC 3.5.4.1), encoded by BD44_RS22445.
- hydrogenphosphate + Uridine <=> alpha-D-Ribose 1-phosphate + uracil in the cytosol. Pyrimidine-Nucleoside Phosphorylase (Uracil) (EC 2.4.2.2, 2.4.2.3), encoded by BD44_RS02535.
- dUTP + Water => dUMP + proton + Diphosphate in the cytosol. DUTP Diphosphatase (EC 3.6.1.-, 3.6.1.23, 3.6.1.9), encoded by BD44_RS03730.
- dUMP + Water => Deoxyuridine + hydrogenphosphate in the cytosol. 5-Nucleotidase (dUMP) (EC 3.1.3.5, 3.1.3.89), encoded by BD44_RS21735 or BD44_RS08160.
- 5-Methylcytosine + Water + proton => Ammonium + Thymine in the cytosol. 5-Methylcytosine aminohydrolase (EC 3.5.4.1), encoded by BD44_RS22445.
- hydrogenphosphate + Thymidine <=> 2-Deoxy-D-ribose 1-phosphate + Thymine in the cytosol. Thymidine Phosphorylase (EC 2.4.2.2, 2.4.2.4), encoded by BD44_RS24345.
- Water + UMP => hydrogenphosphate + Uridine in the cytosol. 5-Nucleotidase (UMP) (EC 3.1.3.5), encoded by BD44_RS21735.
- dCMP + Water => Deoxycytidine + hydrogenphosphate in the cytosol. 5-Nucleotidase (dCMP) (EC 3.1.3.5, 3.1.3.89), encoded by BD44_RS21735.
- Deoxycytidine + Water + proton => Deoxyuridine + Ammonium in the cytosol. Deoxycytidine Deaminase (EC 3.5.4.5), encoded by BD44_RS11070.
- CMP + Water => Cytidine + hydrogenphosphate in the cytosol. 5-Nucleotidase (CMP) (EC 3.1.3.5, 3.1.3.91), encoded by BD44_RS21735.
- Cytidine + Water + proton => Ammonium + Uridine in the cytosol. Cytidine Deaminase (EC 3.5.4.5), encoded by BD44_RS11070.
- dTMP + Water => hydrogenphosphate + Thymidine in the cytosol. 5-Nucleotidase (dTMP) (EC 3.1.3.35, 3.1.3.5, 3.1.3.89), encoded by BD44_RS21735.

Subsystem: Pyrimidine catabolism